Beta-alanine metabolism in Escherichia coli EC1846
Subsystem of AGORA2 Escherichia coli EC1846, a genome-scale metabolic model of Escherichia coli EC1846, version 2.01. It holds 8 reactions and 18 genes.

1. Aminobutyraldehyde Dehydrogenase, EC 1.2.1.-, 1.2.1.19, 1.2.1.3
   4-Aminobutanal + H2O + NAD+ -> 4-Aminobutanoate + 2 H+ + NADH  (cytosol)
   Genes: (WP_000153502.1 or WP_001301920.1 or WP_001075666.1 or WP_000048659.1 or WP_000115947.1) or ECEC1846_RS16260 or (ECEC1846_RS05280 or WP_000799956.1) or ECEC1846_RS16370
   Rhea 19108; KEGG R02549; MetaNetX MNXR95191

2. 4-Aminobutyraldehyde:nad[c]+ oxidoreductase, EC 1.2.1.3
   4-Aminobutanal + H2O + NADP+ <-> 4-Aminobutanoate + 2 H+ + NADPH  (cytosol)
   Genes: WP_001075666.1 or WP_000048659.1 or WP_000115947.1 or WP_000153502.1 or WP_001301920.1
   MetaNetX MNXR14923

3. Aspartate 1-Decarboxylase, EC 4.1.1.11, 4.1.1.15
   L-aspartate + H+ -> beta-alanine + CO2  (cytosol)
   Genes: 1005541.3.120.peg
   Rhea 19500; KEGG R00489; MetaNetX MNXR96077

4. beta-Alanyl-N(pai)-methyl-L-histidine hydrolase
   Anserine + H2O <-> 3-Methylhistidine + beta-alanine  (cytosol)
   Genes: WP_000444585.1

5. N-(D-1-carboxyethyl)-beta-alanine:NAD+ oxidoreductase(beta-alanine-forming)
   beta-Alanopine + H2O + NAD+ <-> beta-alanine + H+ + NADH + Pyruvate  (cytosol)
   Genes: WP_000624372.1 or ECEC1846_RS24955

6. N-Acetyl-beta-alanine amidohydrolase
   H2O + N-Acetyl-beta-alanine <-> Acetate + beta-alanine  (cytosol)
   Genes: WP_001301829.1 or WP_000271153.1 or ECEC1846_RS21800

7. beta-Alanyl-CoA cmmonia-lyase
   beta-Alanyl-CoA <-> H+ + Ammonium + acryloyl-CoA(4-)  (cytosol)
   Genes: WP_001230094.1 or ECEC1846_RS02335

8. Beta-Aminopropion Aldehyde:NAD+ Oxidoreductase
   beta-Aminopropion aldehyde + H2O + NAD+ -> beta-alanine + 2 H+ + NADH  (cytosol)
   Genes: (WP_000153502.1 or WP_001301920.1 or WP_000048659.1 or WP_001075666.1 or WP_000115947.1) or ECEC1846_RS16370
   MetaNetX MNXR95891

Genes: WP_000153502.1, WP_001301920.1, WP_001075666.1, WP_000048659.1, WP_000115947.1, ECEC1846_RS16260, ECEC1846_RS05280, WP_000799956.1, ECEC1846_RS16370, 1005541.3.120.peg, WP_001230094.1, ECEC1846_RS02335, WP_000444585.1, WP_000624372.1, ECEC1846_RS24955, WP_001301829.1, WP_000271153.1, ECEC1846_RS21800